A KEGG organism pathway
Organism: Mannheimia varigena USDA-ARS-USMARC-1296 (Prokaryotes > Bacteria > other Gammaproteobacteria > Mannheimia)
Projected from a reference pathway through KEGG orthologs, so not all of it need apply to this organism.

Reaction sequence 1
1. beta-D-Glucose 6-phosphate => D-Glucono-1,5-lactone 6-phosphate. beta-D-Glucose 6-phosphate + NADP+ <=> D-Glucono-1,5-lactone 6-phosphate + NADPH + H+ (R02736, EC 1.1.1.363, 1.1.1.49). Catalysed by glucose-6-phosphate 1-dehydrogenase: X808_17720. Alternatively: beta-D-Glucose 6-phosphate + NAD+ <=> D-Glucono-1,5-lactone 6-phosphate + NADH + H+ (R10907, EC 1.1.1.363). Catalysed by glucose-6-phosphate 1-dehydrogenase: X808_17720.
2. D-Glucono-1,5-lactone 6-phosphate => 6-Phospho-D-gluconate. D-Glucono-1,5-lactone 6-phosphate + H2O <=> 6-Phospho-D-gluconate (R02035, EC 3.1.1.31). Catalysed by 6-phosphogluconolactonase: X808_17710.
3. 6-Phospho-D-gluconate => D-Ribulose 5-phosphate. 6-Phospho-D-gluconate + NADP+ <=> D-Ribulose 5-phosphate + CO2 + NADPH + H+ (R01528, EC 1.1.1.44). Catalysed by 6-phosphogluconate dehydrogenase: X808_17680. Alternatively: 6-Phospho-D-gluconate + NAD+ <=> D-Ribulose 5-phosphate + CO2 + NADH + H+ (R10221, EC 1.1.1.343). Catalysed by 6-phosphogluconate dehydrogenase: X808_17680.
4. D-Ribulose 5-phosphate <=> D-Xylulose 5-phosphate (R01529, EC 5.1.3.1). Catalysed by ribulose-phosphate 3-epimerase: X808_18360.
5. From the product of step 3: D-Ribulose 5-phosphate <=> D-Ribose 5-phosphate. D-Ribose 5-phosphate <=> D-Ribulose 5-phosphate (R01056, EC 5.3.1.6). Catalysed by ribose 5-phosphate isomerase A: X808_3210.
6. D-Ribose 5-phosphate + D-Xylulose 5-phosphate <=> Sedoheptulose 7-phosphate + D-Glyceraldehyde 3-phosphate. Sedoheptulose 7-phosphate + D-Glyceraldehyde 3-phosphate <=> D-Ribose 5-phosphate + D-Xylulose 5-phosphate (R01641, EC 2.2.1.1). Catalysed by transketolase: X808_14230.
7. Sedoheptulose 7-phosphate + D-Glyceraldehyde 3-phosphate <=> D-Erythrose 4-phosphate + D-Fructose 6-phosphate (R08575, EC 2.2.1.2). Catalysed by transaldolase: X808_3960.
8. D-Erythrose 4-phosphate + D-Xylulose 5-phosphate <=> D-Fructose 6-phosphate + D-Glyceraldehyde 3-phosphate. D-Fructose 6-phosphate + D-Glyceraldehyde 3-phosphate <=> D-Erythrose 4-phosphate + D-Xylulose 5-phosphate (R01067, EC 2.2.1.1). Catalysed by transketolase: X808_14230.
9. D-Fructose 6-phosphate <=> alpha-D-Glucose 6-phosphate. alpha-D-Glucose 6-phosphate <=> D-Fructose 6-phosphate (R13199, EC 5.3.1.9). Catalysed by glucose-6-phosphate isomerase: X808_15710.
10. alpha-D-Glucose 6-phosphate <=> beta-D-Glucose 6-phosphate (R02739, EC 5.3.1.9). Catalysed by glucose-6-phosphate isomerase: X808_15710.

Reaction sequence 2 (genes listed for only part of it)
1. D-Ribulose 5-phosphate + Formaldehyde <=> D-arabino-Hex-3-ulose 6-phosphate. Reaction R05338. No gene is listed for this step.
2. D-arabino-Hex-3-ulose 6-phosphate <=> D-Fructose 6-phosphate. Reaction R05339. No gene is listed for this step.
3. D-Fructose 6-phosphate => D-Fructose 1,6-bisphosphate. ATP + D-Fructose 6-phosphate <=> ADP + D-Fructose 1,6-bisphosphate (R00756, EC 2.7.1.11). Catalysed by 6-phosphofructokinase 1: X808_7060.
4. D-Fructose 1,6-bisphosphate <=> D-Glyceraldehyde 3-phosphate. D-Fructose 1,6-bisphosphate <=> Glycerone phosphate + D-Glyceraldehyde 3-phosphate (R01068, EC 4.1.2.13). Catalysed by fructose-bisphosphate aldolase, class II: X808_6230.

Further reactions
* 2-Dehydro-3-deoxy-6-phospho-D-gluconate <=> D-Glyceraldehyde 3-phosphate + Pyruvate (R05605, EC 4.1.2.14). Catalysed by 2-dehydro-3-deoxyphosphogluconate aldolase / (4S)-4-hydroxy-2-oxoglutarate aldolase: X808_19890, X808_350.
* D-Ribose 5-phosphate <=> 5-Phospho-alpha-D-ribose 1-diphosphate. ATP + D-Ribose 5-phosphate <=> AMP + 5-Phospho-alpha-D-ribose 1-diphosphate (R01049, EC 2.7.6.1). Catalysed by ribose-phosphate pyrophosphokinase: X808_8560.
* 2-Dehydro-3-deoxy-D-gluconate => 2-Dehydro-3-deoxy-6-phospho-D-gluconate. ATP + 2-Dehydro-3-deoxy-D-gluconate <=> ADP + 2-Dehydro-3-deoxy-6-phospho-D-gluconate (R01541, EC 2.7.1.45). Catalysed by 2-dehydro-3-deoxygluconokinase: X808_360, X808_19880.
* D-Fructose 1,6-bisphosphate => D-Fructose 6-phosphate. D-Fructose 1,6-bisphosphate + H2O <=> D-Fructose 6-phosphate + Orthophosphate (R00762, EC 3.1.3.11). Catalysed by fructose-1,6-bisphosphatase II: X808_10340; fructose-1,6-bisphosphatase I: X808_2730.
* alpha-D-Glucose 6-phosphate <=> beta-D-Fructose 6-phosphate (R02740, EC 5.3.1.9). Catalysed by glucose-6-phosphate isomerase: X808_15710.
* D-Gluconic acid => 6-Phospho-D-gluconate. ATP + D-Gluconic acid <=> ADP + 6-Phospho-D-gluconate (R01737, EC 2.7.1.12). Catalysed by gluconokinase: X808_1540.
* D-Ribose <=> D-Ribose 5-phosphate. ATP + D-Ribose <=> ADP + D-Ribose 5-phosphate (R01051, EC 2.7.1.15). Catalysed by ribokinase: X808_15330, X808_3540.
* 2-Deoxy-D-ribose 5-phosphate <=> D-Glyceraldehyde 3-phosphate. 2-Deoxy-D-ribose 5-phosphate <=> D-Glyceraldehyde 3-phosphate + Acetaldehyde (R01066, EC 4.1.2.4). Catalysed by deoxyribose-phosphate aldolase: X808_15320, X808_15460.
* Deoxyribose <=> 2-Deoxy-D-ribose 5-phosphate. 2-Deoxy-D-ribose 5-phosphate + ADP <=> Deoxyribose + ATP (R02750, EC 2.7.1.15). Catalysed by ribokinase: X808_15330, X808_3540.

The pathway described above: Pentose phosphate pathway - Mannheimia varigena USDA-ARS-USMARC-1296
KEGG pathway mvi00030
Class: Metabolism > Carbohydrate metabolism

Modules complete in this genome
* Glucuronate degradation, glucuronate => pyruvate + glyceraldehyde-3P (M00061)
* Pentose phosphate pathway (Pentose phosphate cycle) (M00004)
* PRPP biosynthesis, ribose-5P => PRPP (M00005)
* Pentose phosphate pathway, oxidative phase, glucose-6P => ribulose-5P (M00006)
* Pentose phosphate pathway, non-oxidative phase, fructose-6P => ribose-5P (M00007)
